Pathway: Biosynthesis of secondary metabolites - Mycobacterium tuberculosis Beijing/NITR203 (part 2 of 3)
KEGG pathway mtj01110
Organism: Mycobacterium tuberculosis Beijing/NITR203 (Prokaryotes > Bacteria > Actinomycetota > Mycobacterium)
The steps and any description are KEGG's general ones. This genome's genes are matched to them by orthology.

## Tryptophan biosynthesis, chorismate => tryptophan (module M00023, partly present)
5. Indoleglycerol phosphate <=> L-Tryptophan. L-Serine + Indoleglycerol phosphate <=> L-Tryptophan + D-Glyceraldehyde 3-phosphate + H2O (R02722, EC 4.2.1.20). Catalysed by tryptophan synthase alpha chain: trpA (J112_08635); tryptophan synthase beta chain: J112_08630.

## Trehalose biosynthesis, D-glucose-1P => trehalose (module M00565, partly present)
1. D-Glucose 1-phosphate <=> ADP-glucose. ATP + D-Glucose 1-phosphate <=> Diphosphate + ADP-glucose (R00948, EC 2.7.7.27). Catalysed by glucose-1-phosphate adenylyltransferase: glgC (J112_06540).
2. ADP-glucose <=> Amylose. Reaction R02421. No gene is listed for this step.
3. Amylose <=> Starch (R02110, EC 2.4.1.18). Catalysed by 1,4-alpha-glucan branching enzyme: J112_07155; 1,4-alpha-glucan branching enzyme: J112_16235.
4. Starch <=> Maltodextrin. Starch + n H2O <=> (n+1) Maltodextrin (R11261, EC 3.2.1.68). Catalysed by isoamylase: J112_08400.
5. Maltodextrin <=> 1-alpha-D-[(1->4)-alpha-D-Glucosyl](n-1)-alpha-D-glucopyranoside (R01824, EC 5.4.99.15). Catalysed by (1->4)-alpha-D-glucan 1-alpha-D-glucosylmutase: J112_08395.
6. 1-alpha-D-[(1->4)-alpha-D-Glucosyl](n-1)-alpha-D-glucopyranoside <=> alpha,alpha-Trehalose. 1-alpha-D-[(1->4)-alpha-D-Glucosyl](n-1)-alpha-D-glucopyranoside + H2O <=> alpha,alpha-Trehalose + Maltodextrin (R11256, EC 3.2.1.141). Catalysed by maltooligosyltrehalose trehalohydrolase: J112_08390.

## Phenylalanine biosynthesis, chorismate => phenylpyruvate => phenylalanine (module M00024, partly present)
1. Chorismate <=> Prephenate (R01715, EC 5.4.99.5). Catalysed by chorismate mutase: J112_05115, J112_10045.
2. Prephenate <=> Phenylpyruvate. Prephenate <=> Phenylpyruvate + H2O + CO2 (R01373, EC 4.2.1.51). Catalysed by prephenate dehydratase: J112_20625.
3. Phenylpyruvate <=> L-Phenylalanine. L-Phenylalanine + 2-Oxoglutarate <=> Phenylpyruvate + L-Glutamate (R00694, EC 2.6.1.9). Catalysed by histidinol-phosphate aminotransferase: J112_08570, J112_11970, J112_20280.

## Further reactions
- Obtusifoliol <=> 4alpha-Methyl-5alpha-ergosta-8,14,24(28)-trien-3beta-ol. Obtusifoliol + 3 [Reduced NADPH---hemoprotein reductase] + 3 Oxygen <=> 4alpha-Methyl-5alpha-ergosta-8,14,24(28)-trien-3beta-ol + Formate + 3 [Oxidized NADPH---hemoprotein reductase] + 4 H2O (R05731, EC 1.14.14.154). Catalysed by sterol 14alpha-demethylase: J112_04110.
- Lanosterol <=> 4,4-Dimethyl-5alpha-cholesta-8,14,24-trien-3beta-ol. Lanosterol + 3 [Reduced NADPH---hemoprotein reductase] + 3 Oxygen <=> 4,4-Dimethyl-5alpha-cholesta-8,14,24-trien-3beta-ol + Formate + 3 [Oxidized NADPH---hemoprotein reductase] + 4 H2O (R05640, EC 1.14.14.154). Catalysed by sterol 14alpha-demethylase: J112_04110.
- 3-Oxo-OPC8-CoA <=> OPC6-CoA. OPC6-CoA + Acetyl-CoA <=> CoA + 3-Oxo-OPC8-CoA (R07891, EC 2.3.1.16). Catalysed by acetyl-CoA acyltransferase: J112_14935.
- 3-Oxo-OPC6-CoA <=> OPC4-CoA. OPC4-CoA + Acetyl-CoA <=> CoA + 3-Oxo-OPC6-CoA (R07895, EC 2.3.1.16). Catalysed by acetyl-CoA acyltransferase: J112_14935.
- 3-Oxo-OPC4-CoA <=> (+)-7-Isojasmonic acid CoA. (+)-7-Isojasmonic acid CoA + Acetyl-CoA <=> CoA + 3-Oxo-OPC4-CoA (R07899, EC 2.3.1.16). Catalysed by acetyl-CoA acyltransferase: J112_14935.
- Geranylgeranyl diphosphate <=> Prephytoene diphosphate. 2 Geranylgeranyl diphosphate <=> Diphosphate + Prephytoene diphosphate (R02065, EC 2.5.1.32). Catalysed by 15-cis-phytoene synthase: J112_18280.
- Prephytoene diphosphate <=> 15-cis-Phytoene. Prephytoene diphosphate <=> Diphosphate + 15-cis-Phytoene (R04218, EC 2.5.1.32). Catalysed by 15-cis-phytoene synthase: J112_18280.
- Acetyl-CoA <=> Acetoacetyl-CoA. 2 Acetyl-CoA <=> CoA + Acetoacetyl-CoA (R00238, EC 2.3.1.16, 2.3.1.9). Catalysed by acetyl-CoA C-acetyltransferase: J112_01320, J112_04935, J112_05800, J112_07130, J112_09950, J112_18965, J112_19090, J112_19145; acetyl-CoA acyltransferase: J112_14935.
- Glycolate + Oxygen <=> Glyoxylate + Hydrogen peroxide (R00475, EC 1.1.3.15). Catalysed by glycolate dehydrogenase FAD-linked subunit: J112_06765, J112_12225.
- Glycine <=> L-Serine. 5,10-Methylenetetrahydrofolate + Glycine + H2O <=> Tetrahydrofolate + L-Serine (R00945, EC 2.1.2.1). Catalysed by glycine hydroxymethyltransferase: glyA (J112_00375), glyA (J112_05905).
- Glycine <=> Ammonia. Glycine + Tetrahydrofolate + NAD+ <=> 5,10-Methylenetetrahydrofolate + Ammonia + CO2 + NADH + H+ (R01221, EC 1.4.1.27). Catalysed by glycine cleavage system P protein (glycine dehydrogenase): J112_09775; dihydrolipoyl dehydrogenase: J112_02460; glycine cleavage system T protein (aminomethyltransferase): gcvT (J112_11855); glycine cleavage system H protein: J112_09750.
- Chorismate <=> 4-Hydroxybenzoate. 4-Hydroxybenzoate + Pyruvate <=> Chorismate (R01302, EC 4.1.3.40). Catalysed by chorismate lyase: J112_15785.
- 2-Methoxy-6-all-trans-polyprenyl-1,4-benzoquinol <=> 5-Methoxy-2-methyl-3-(all-trans-polyprenyl)benzene-1,4-diol. S-Adenosyl-L-methionine + 2-Methoxy-6-all-trans-polyprenyl-1,4-benzoquinol <=> S-Adenosyl-L-homocysteine + 5-Methoxy-2-methyl-3-(all-trans-polyprenyl)benzene-1,4-diol (R09737, EC 2.1.1.201). Catalysed by demethylmenaquinone methyltransferase / 2-methoxy-6-polyprenyl-1,4-benzoquinol methylase: ubiE.
- D-Fructose 6-phosphate <=> D-Mannose 6-phosphate. D-Mannose 6-phosphate <=> D-Fructose 6-phosphate (R00772, EC 5.3.1.8). Catalysed by mannose-6-phosphate isomerase: J112_17490.
- D-Mannose 6-phosphate <=> D-Mannose 1-phosphate (R01818, EC 5.4.2.8). Catalysed by phosphomannomutase: manB (J112_17500), J112_17770.
- D-Mannose 1-phosphate <=> GDP-mannose. GTP + D-Mannose 1-phosphate <=> Diphosphate + GDP-mannose (R00885, EC 2.7.7.13). Catalysed by mannose-1-phosphate guanylyltransferase: J112_17545.
- Anthraniloyl-CoA <=> 2-Methylquinolin-4-ol. Anthraniloyl-CoA + 2 Malonyl-CoA <=> 2-Methylquinolin-4-ol + 3 CO2 + 3 CoA (R12049, EC 2.3.1.-). Catalysed by acyl carrier protein: J112_07245, acpP (J112_12050).
- Indoleglycerol phosphate <=> Indole. Indoleglycerol phosphate <=> Indole + D-Glyceraldehyde 3-phosphate (R02340, EC 4.2.1.20). Catalysed by tryptophan synthase alpha chain: trpA; tryptophan synthase beta chain: J112_08630.
- L-Methionine <=> S-Adenosyl-L-methionine. Orthophosphate + Diphosphate + S-Adenosyl-L-methionine <=> ATP + L-Methionine + H2O (R00177, EC 2.5.1.6). Catalysed by S-adenosylmethionine synthetase: J112_07500.
- L-4-Hydroxyphenylglycine + L-Arginine + L-Serine <=> Nocardicin G. 5 ATP + 3 L-4-Hydroxyphenylglycine + L-Arginine + L-Serine + H2O <=> 5 AMP + 5 Diphosphate + Nocardicin G + L-4-Hydroxyphenylglycyl-L-arginine (R10880). Catalysed by MbtH protein: J112_12755.
- Fe-coproporphyrin III <=> Heme. Fe-coproporphyrin III + 2 Hydrogen peroxide <=> Heme + 2 CO2 + 4 H2O (R11522, EC 1.3.98.5). Catalysed by hydrogen peroxide-dependent heme synthase: J112_14340.
- L-Arogenate <=> L-Phenylalanine. L-Arogenate <=> L-Phenylalanine + H2O + CO2 (R00691, EC 4.2.1.51). Catalysed by prephenate dehydratase: J112_20625.
- Lanosterol <=> 4,4-Dimethyl-5alpha-cholesta-8,14,24-trien-3beta-ol. Lanosterol + 6 Reduced ferredoxin + 6 H+ + 3 Oxygen <=> 4,4-Dimethyl-5alpha-cholesta-8,14,24-trien-3beta-ol + Formate + 6 Oxidized ferredoxin + 4 H2O (R12323, EC 1.14.15.36). Catalysed by sterol 14alpha-demethylase: J112_04110.
- Acyl-carrier protein + Malonyl-CoA <=> Malonyl-[acyl-carrier protein]. Malonyl-CoA + Acyl-carrier protein <=> CoA + Malonyl-[acyl-carrier protein] (R01626, EC 2.3.1.39). Catalysed by [acyl-carrier-protein] S-malonyltransferase: J112_03480, J112_12045.
- Links Long-chain acyl-[acyl-carrier protein] + Malonyl-[acyl-carrier protein] and Acyl-carrier protein + Long-chain 3-oxoacyl-[acyl-carrier protein]. Long-chain acyl-[acyl-carrier protein] + Malonyl-[acyl-carrier protein] <=> Long-chain 3-oxoacyl-[acyl-carrier protein] + CO2 + Acyl-carrier protein (R13258, EC 2.3.1.293). Catalysed by meromycolic acid 3-oxoacyl-[acyl-carrier protein] synthase I: J112_12055.
- Links Very-long-chain acyl-[acyl-carrier protein] + Malonyl-[acyl-carrier protein] and Acyl-carrier protein + Very-long-chain 3-oxoacyl-[acyl-carrier protein]. Very-long-chain acyl-[acyl-carrier protein] + Malonyl-[acyl-carrier protein] <=> Very-long-chain 3-oxoacyl-[acyl-carrier protein] + CO2 + Acyl-carrier protein (R13262, EC 2.3.1.293). Catalysed by meromycolic acid 3-oxoacyl-[acyl-carrier protein] synthase I: J112_12055.
- Ultra-long-chain mono-unsaturated acyl-[acyl-carrier protein] + Malonyl-[acyl-carrier protein] <=> Ultra-long-chain mono-unsaturated 3-oxo-fatty acyl-[acyl-carrier protein]. Ultra-long-chain mono-unsaturated acyl-[acyl-carrier protein] + Malonyl-[acyl-carrier protein] <=> Ultra-long-chain mono-unsaturated 3-oxo-fatty acyl-[acyl-carrier protein] + CO2 + Acyl-carrier protein (R13266, EC 2.3.1.293). Catalysed by meromycolic acid 3-oxoacyl-[acyl-carrier protein] synthase I: J112_12055.
- Ultra-long-chain mono-unsaturated 3-oxo-fatty acyl-[acyl-carrier protein] <=> Ultra-long-chain mono-unsaturated (3R)-3-hydroxyacyl-[acyl-carrier protein]. Ultra-long-chain mono-unsaturated (3R)-3-hydroxyacyl-[acyl-carrier protein] + NADP+ <=> Ultra-long-chain mono-unsaturated 3-oxo-fatty acyl-[acyl-carrier protein] + NADPH + H+ (R13267, EC 1.1.1.-). Catalysed by meromycolic acid 3-oxoacyl-[acyl-carrier protein] reductase: J112_07965.
- Ultra-long-chain mono-unsaturated (3R)-3-hydroxyacyl-[acyl-carrier protein] <=> Ultra-long-chain mono-unsaturated trans-2-enoyl-[acyl-carrier protein]. Ultra-long-chain mono-unsaturated (3R)-3-hydroxyacyl-[acyl-carrier protein] <=> Ultra-long-chain mono-unsaturated trans-2-enoyl-[acyl-carrier protein] + H2O (R13268, EC 4.2.1.-). Catalysed by meromycolic acid (3R)-3-hydroxyacyl-[acyl-carrier protein] dehydratase HadA: J112_03405; meromycolic acid (3R)-3-hydroxyacyl-[acyl-carrier protein] dehydratase HadB: J112_03410.
- Ultra-long-chain mono-unsaturated trans-2-enoyl-[acyl-carrier protein] <=> Ultra-long-chain mono-unsaturated acyl-[acyl-carrier protein]. Ultra-long-chain mono-unsaturated acyl-[acyl-carrier protein] + NAD+ <=> Ultra-long-chain mono-unsaturated trans-2-enoyl-[acyl-carrier protein] + NADH + H+ (R13269, EC 1.3.1.118). Catalysed by meromycolic acid enoyl-[acyl-carrier protein] reductase: J112_07970.
- Ultra-long-chain di-unsaturated acyl-[acyl-carrier protein] + Malonyl-[acyl-carrier protein] <=> Ultra-long-chain di-unsaturated 3-oxo-fatty acyl-[acyl-carrier protein]. Ultra-long-chain di-unsaturated acyl-[acyl-carrier protein] + Malonyl-[acyl-carrier protein] <=> Ultra-long-chain di-unsaturated 3-oxo-fatty acyl-[acyl-carrier protein] + CO2 + Acyl-carrier protein (R13270, EC 2.3.1.294). Catalysed by meromycolic acid 3-oxoacyl-[acyl-carrier protein] synthase II: J112_12060.
- Ultra-long-chain di-unsaturated 3-oxo-fatty acyl-[acyl-carrier protein] <=> Ultra-long-chain di-unsaturated (3R)-3-hydroxyacyl-[acyl-carrier protein]. Ultra-long-chain di-unsaturated (3R)-3-hydroxyacyl-[acyl-carrier protein] + NADP+ <=> Ultra-long-chain di-unsaturated 3-oxo-fatty acyl-[acyl-carrier protein] + NADPH + H+ (R13271, EC 1.1.1.-). Catalysed by meromycolic acid 3-oxoacyl-[acyl-carrier protein] reductase: J112_07965.
- Ultra-long-chain di-unsaturated (3R)-3-hydroxyacyl-[acyl-carrier protein] <=> Ultra-long-chain di-unsaturated trans-2-enoyl-[acyl-carrier protein]. Ultra-long-chain di-unsaturated (3R)-3-hydroxyacyl-[acyl-carrier protein] <=> Ultra-long-chain di-unsaturated trans-2-enoyl-[acyl-carrier protein] + H2O (R13272, EC 4.2.1.-). Catalysed by meromycolic acid (3R)-3-hydroxyacyl-[acyl-carrier protein] dehydratase HadB: J112_03410; meromycolic acid (3R)-3-hydroxyacyl-[acyl-carrier protein] dehydratase HadC: J112_03415; meromycolic acid (3R)-3-hydroxyacyl-[acyl-carrier protein] dehydratase HadD: J112_02700.
- Ultra-long-chain di-unsaturated trans-2-enoyl-[acyl-carrier protein] <=> Ultra-long-chain di-unsaturated acyl-[acyl-carrier protein]. Ultra-long-chain di-unsaturated acyl-[acyl-carrier protein] + NAD+ <=> Ultra-long-chain di-unsaturated trans-2-enoyl-[acyl-carrier protein] + NADH + H+ (R13273, EC 1.3.1.118). Catalysed by meromycolic acid enoyl-[acyl-carrier protein] reductase: J112_07970.
- Acetyl-CoA <=> Malonyl-CoA. ATP + Acetyl-CoA + HCO3- <=> ADP + Orthophosphate + Malonyl-CoA (R00742, EC 6.4.1.2). Catalysed by acetyl-CoA carboxylase biotin carboxyl carrier protein: J112_17295; acetyl-CoA/propionyl-CoA/long-chain acyl-CoA carboxylase, biotin carboxylase, biotin carboxyl carrier protein: J112_17655; acetyl-CoA/propionyl-CoA carboxylase carboxyl transferase subunit: J112_12065.
- Acetaldehyde <=> Acetate. Acetaldehyde + NAD+ + H2O <=> Acetate + NADH + H+ (R00710, EC 1.2.1.3). Catalysed by aldehyde dehydrogenase (NAD+): J112_00805, J112_01215, J112_04130.
- Acetate <=> Acetyl-CoA. ATP + Acetate + CoA <=> AMP + Diphosphate + Acetyl-CoA (R00235, EC 6.2.1.1). Catalysed by acetyl-CoA synthetase: J112_19710.
- Propanoyl-CoA + Acetyl-CoA <=> 2-Methylacetoacetyl-CoA. Propanoyl-CoA + Acetyl-CoA <=> CoA + 2-Methylacetoacetyl-CoA (R00927, EC 2.3.1.16). Catalysed by acetyl-CoA acyltransferase: J112_14935.
- cis-beta-D-Glucosyl-2-hydroxycinnamate <=> cis-2-Hydroxycinnamate. cis-beta-D-Glucosyl-2-hydroxycinnamate + H2O <=> cis-2-Hydroxycinnamate + D-Glucose (R04998, EC 3.2.1.21). Catalysed by beta-glucosidase: J112_01025.
- Acetaldehyde <=> Acetate. Acetaldehyde + NADP+ + H2O <=> Acetate + NADPH + H+ (R00711, EC 1.2.1.-). Catalysed by aldehyde dehydrogenase: J112_02440.
- Malonyl-CoA <=> Dodecanoyl-[acyl-carrier protein]. Malonyl-CoA + Acetyl-CoA <=> Dodecanoyl-[acyl-carrier protein] (R11671). Catalysed by 3-oxoacyl-[acyl-carrier protein] reductase: fabG (J112_01315), fabG (J112_07280); [acyl-carrier-protein] S-malonyltransferase: J112_03480, J112_12045.
- Pyruvate <=> Phosphoenolpyruvate. ATP + Pyruvate <=> ADP + Phosphoenolpyruvate (R00200, EC 2.7.1.40). Catalysed by pyruvate kinase: J112_08655.
- Pyruvate <=> Acetyl-CoA. Pyruvate + CoA + NAD+ <=> Acetyl-CoA + CO2 + NADH + H+ (R00209, EC 1.2.1.104). Catalysed by pyruvate dehydrogenase E1 component: aceE (J112_12035); dihydrolipoyl dehydrogenase: J112_02460; pyruvate dehydrogenase E2 component (dihydrolipoyllysine-residue acetyltransferase): J112_11875.
- Pyruvate <=> Acetyl-CoA. 2 Reduced ferredoxin + Acetyl-CoA + CO2 + 2 H+ <=> 2 Oxidized ferredoxin + Pyruvate + CoA (R01196, EC 1.2.7.11). Catalysed by 2-oxoglutarate/2-oxoacid ferredoxin oxidoreductase subunit alpha: J112_13175; 2-oxoglutarate/2-oxoacid ferredoxin oxidoreductase subunit beta: J112_13170.
- Oxaloacetate <=> Phosphoenolpyruvate. GTP + Oxaloacetate <=> GDP + Phosphoenolpyruvate + CO2 (R00431, EC 4.1.1.32). Catalysed by phosphoenolpyruvate carboxykinase (GTP): J112_01155.
- Oxaloacetate <=> Phosphoenolpyruvate. ITP + Oxaloacetate <=> IDP + Phosphoenolpyruvate + CO2 (R00726, EC 4.1.1.32). Catalysed by phosphoenolpyruvate carboxykinase (GTP): J112_01155.
- Sinapyl alcohol <=> Syringyl lignin (R03919, EC 1.11.1.21). Catalysed by catalase-peroxidase: J112_10170.
- Dopamine <=> 3,4-Dihydroxyphenylacetaldehyde. Dopamine + H2O + Oxygen <=> 3,4-Dihydroxyphenylacetaldehyde + Ammonia + Hydrogen peroxide (R04300, EC 1.4.3.4). Catalysed by monoamine oxidase: J112_16995.
- L-Tyrosine <=> 3-(4-Hydroxyphenyl)pyruvate. L-Tyrosine + 2-Oxoglutarate <=> 3-(4-Hydroxyphenyl)pyruvate + L-Glutamate (R00734, EC 2.6.1.9). Catalysed by histidinol-phosphate aminotransferase: J112_08570, J112_11970, J112_20280.
- Coniferyl alcohol <=> Guaiacyl lignin (R02596, EC 1.11.1.21). Catalysed by catalase-peroxidase: J112_10170.
- 4-Coumaryl alcohol <=> p-Hydroxyphenyl lignin (R04007, EC 1.11.1.21). Catalysed by catalase-peroxidase: J112_10170.
- Isopentenyl diphosphate + Geranyl diphosphate <=> 2-cis,6-trans-Farnesyl diphosphate. Geranyl diphosphate + Isopentenyl diphosphate <=> 2-cis,6-trans-Farnesyl diphosphate + Diphosphate (R08528, EC 2.5.1.68). Catalysed by short-chain Z-isoprenyl diphosphate synthase: J112_05860.
- 2-cis,6-trans-Farnesyl diphosphate <=> trans,octacis-Decaprenyl diphosphate. 2-cis,6-trans-Farnesyl diphosphate + 7 Isopentenyl diphosphate <=> trans,octacis-Decaprenyl diphosphate + 7 Diphosphate (R09244, EC 2.5.1.86). Catalysed by trans,polycis-decaprenyl diphosphate synthase: J112_12670.
- Dimethylallyl diphosphate <=> tRNA containing 6-isopentenyladenosine. Dimethylallyl diphosphate + tRNA adenine <=> Diphosphate + tRNA containing 6-isopentenyladenosine (R01122, EC 2.5.1.75). Catalysed by tRNA dimethylallyltransferase: miaA (J112_14610).
- Dimethylallyl diphosphate <=> 1-Hydroxy-2-methyl-2-butenyl 4-diphosphate. Dimethylallyl diphosphate + 2 Oxidized ferredoxin + H2O <=> 1-Hydroxy-2-methyl-2-butenyl 4-diphosphate + 2 Reduced ferredoxin + 2 H+ (R08210, EC 1.17.7.4). Catalysed by 4-hydroxy-3-methylbut-2-en-1-yl diphosphate reductase: ispH, J112_18200.
- Isochorismate <=> Salicylate. Isochorismate <=> Salicylate + Pyruvate (R06602, EC 4.2.99.21). Catalysed by salicylate synthetase: J112_12800.
- L-Valine <=> 3-Methyl-2-oxobutanoic acid. L-Valine + Pyruvate <=> 3-Methyl-2-oxobutanoic acid + L-Alanine (R01215, EC 2.6.1.66). Catalysed by alanine-synthesizing transaminase: J112_01815.
- 2-Oxoglutarate <=> Succinyl-CoA. 2 Reduced ferredoxin + Succinyl-CoA + CO2 + 2 H+ <=> 2 Oxidized ferredoxin + 2-Oxoglutarate + CoA (R01197, EC 1.2.7.11, 1.2.7.3). Catalysed by 2-oxoglutarate/2-oxoacid ferredoxin oxidoreductase subunit alpha: J112_13175; 2-oxoglutarate/2-oxoacid ferredoxin oxidoreductase subunit beta: J112_13170.
- 2-Oxoglutarate <=> Succinyl-CoA. 2-Oxoglutarate + CoA + NAD+ <=> Succinyl-CoA + CO2 + NADH + H+ (R08549, EC 1.2.1.105). Catalysed by dihydrolipoyl dehydrogenase: J112_02460; multifunctional 2-oxoglutarate metabolism enzyme: kgd (J112_06720).
- L-Glutamate <=> 2-Oxoglutarate. 2 L-Glutamate + NADP+ <=> L-Glutamine + 2-Oxoglutarate + NADPH + H+ (R00114, EC 1.4.1.13). Catalysed by glutamate synthase (NADPH) large chain: J112_20745; glutamate synthase (NADPH) small chain: gltD (J112_20740).
- L-Glutamate <=> L-Glutamyl 5-phosphate. ATP + L-Glutamate <=> ADP + L-Glutamyl 5-phosphate (R00239, EC 2.7.2.11). Catalysed by glutamate 5-kinase: J112_13105.
- L-Glutamate <=> N-Acetyl-L-glutamate. Acetyl-CoA + L-Glutamate <=> CoA + N-Acetyl-L-glutamate (R00259, EC 2.3.1.1). Catalysed by amino-acid N-acetyltransferase: J112_14720; glutamate N-acetyltransferase / amino-acid N-acetyltransferase: argJ (J112_08845); N-acetylglutamate synthase: J112_02280.
- N-Acetyl-L-glutamate <=> N-Acetyl-L-glutamate 5-phosphate. ATP + N-Acetyl-L-glutamate <=> ADP + N-Acetyl-L-glutamate 5-phosphate (R02649, EC 2.7.2.8). Catalysed by acetylglutamate kinase: J112_08850.
- Uroporphyrinogen I <=> Coproporphyrinogen I. Uroporphyrinogen I <=> Coproporphyrinogen I + 4 CO2 (R04972, EC 4.1.1.37). Catalysed by uroporphyrinogen decarboxylase: hemE.
- Protoporphyrin <=> Magnesium protoporphyrin. ATP + Protoporphyrin + Magnesium cation + H2O <=> ADP + Orthophosphate + Magnesium protoporphyrin + 2 H+ (R03877, EC 6.6.1.1). Catalysed by magnesium chelatase subunit D: J112_15260; magnesium chelatase subunit I: J112_05170.
- Heme <=> Heme O. Heme + H2O + trans,trans-Farnesyl diphosphate <=> Heme O + Diphosphate (R07411, EC 2.5.1.141). Catalysed by heme o synthase: J112_07805.
- Heme O <=> Heme A. Heme O + H2O + 2 Acceptor <=> Heme A + 2 Reduced acceptor (R07412, EC 1.17.99.9). Catalysed by heme a synthase: J112_07825.
- 3-Phospho-D-glycerate <=> 3-Phospho-D-glyceroyl phosphate. ATP + 3-Phospho-D-glycerate <=> ADP + 3-Phospho-D-glyceroyl phosphate (R01512, EC 2.7.2.3). Catalysed by phosphoglycerate kinase: pgk (J112_07725).
- 3-Phospho-D-glycerate <=> 3-Phosphonooxypyruvate. 3-Phospho-D-glycerate + NAD+ <=> 3-Phosphonooxypyruvate + NADH + H+ (R01513, EC 1.1.1.95). Catalysed by D-3-phosphoglycerate dehydrogenase / 2-oxoglutarate reductase: J112_03890, J112_16035.
- L-Serine <=> Pyruvate. L-Serine <=> Pyruvate + Ammonia (R00220, EC 4.3.1.17, 4.3.1.19). Catalysed by L-serine dehydratase: J112_00370; threonine dehydratase: J112_08375.
- L-Serine <=> O-Phospho-L-serine. O-Phospho-L-serine + H2O <=> L-Serine + Orthophosphate (R00582, EC 3.1.3.3). Catalysed by phosphoserine phosphatase: J112_16295.
- O-Phospho-L-serine <=> 3-Phosphonooxypyruvate. O-Phospho-L-serine + 2-Oxoglutarate <=> 3-Phosphonooxypyruvate + L-Glutamate (R04173, EC 2.6.1.52). Catalysed by phosphoserine aminotransferase: J112_04755.
- L-Serine <=> L-Cysteine. L-Serine + Hydrogen sulfide <=> L-Cysteine + H2O (R00891, EC 4.2.1.22). Catalysed by cystathionine beta-synthase: J112_05815.
- L-Serine <=> L-Cystathionine. L-Serine + L-Homocysteine <=> L-Cystathionine + H2O (R01290, EC 4.2.1.22). Catalysed by cystathionine beta-synthase: J112_05815.
- L-Cystathionine <=> L-Homocysteine. L-Cystathionine + H2O <=> L-Homocysteine + Ammonia + Pyruvate (R01286, EC 4.4.1.13). Catalysed by cysteine-S-conjugate beta-lyase: J112_00410, J112_12280.
- L-Homocysteine <=> L-Methionine. 5-Methyltetrahydrofolate + L-Homocysteine <=> Tetrahydrofolate + L-Methionine (R00946, EC 2.1.1.13). Catalysed by 5-methyltetrahydrofolate--homocysteine methyltransferase: J112_11375.
- 2-(2'-Methylthio)ethylmalic acid <=> 3-(2'-Methylthio)ethylmalic acid (R08620, EC 4.2.1.170). Catalysed by 3-isopropylmalate/(R)-2-methylmalate dehydratase large subunit: J112_15995.
- 2-Oxo-5-methylthiopentanoic acid <=> Homomethionine. 2-Oxo-5-methylthiopentanoic acid + L-Amino acid <=> Homomethionine + 2-Oxo acid (R08622, EC 2.6.1.-). Catalysed by branched-chain amino acid aminotransferase: J112_11850.
- L-Homocysteine <=> L-Methionine. 5-Methyltetrahydropteroyltri-L-glutamate + L-Homocysteine <=> Tetrahydropteroyltri-L-glutamate + L-Methionine (R04405, EC 2.1.1.14). Catalysed by 5-methyltetrahydropteroyltriglutamate--homocysteine methyltransferase: J112_06110.
- L-Homocysteine <=> L-Methionine. S-Methyl-L-methionine + L-Homocysteine <=> 2 L-Methionine (R11063, EC 2.1.1.10). Catalysed by homocysteine S-methyltransferase: mmuM (J112_13190).
- D-Glycerate <=> 2-Phospho-D-glycerate. D-Glycerate + ATP <=> 2-Phospho-D-glycerate + ADP (R08572, EC 2.7.1.165). Catalysed by glycerate 2-kinase: J112_11825.
- 2-Phospho-D-glycerate <=> Phosphoenolpyruvate. 2-Phospho-D-glycerate <=> Phosphoenolpyruvate + H2O (R00658, EC 4.2.1.11). Catalysed by enolase 1/2/3: eno (J112_05515).
- 2-Phospho-D-glycerate <=> 3-Phospho-D-glycerate (R01518, EC 5.4.2.11). Catalysed by 2,3-bisphosphoglycerate-dependent phosphoglycerate mutase: gpmA (J112_02605).
- Ammonia <=> L-Glutamine. L-Glutamine + H2O <=> L-Glutamate + Ammonia (R00256, EC 3.5.1.2, 6.3.5.5). Catalysed by carbamoyl-phosphate synthase large subunit: carB; carbamoyl-phosphate synthase small subunit: J112_07450; phosphoribosylformylglycinamidine synthase subunit PurQ / glutaminase: J112_04240.
- L-Proline <=> (S)-1-Pyrroline-5-carboxylate. L-Proline + NAD+ <=> (S)-1-Pyrroline-5-carboxylate + NADH + H+ (R01248, EC 1.5.1.2). Catalysed by pyrroline-5-carboxylate reductase: J112_02670.
- L-Proline <=> (S)-1-Pyrroline-5-carboxylate. L-Proline + NADP+ <=> (S)-1-Pyrroline-5-carboxylate + NADPH + H+ (R01251, EC 1.5.1.2). Catalysed by pyrroline-5-carboxylate reductase: J112_02670.
- L-Proline <=> (S)-1-Pyrroline-5-carboxylate. L-Proline + Quinone <=> (S)-1-Pyrroline-5-carboxylate + Hydroquinone (R01253, EC 1.5.5.2). Catalysed by proline dehydrogenase: J112_06415.
- ATP + Glycerol <=> ADP + sn-Glycerol 3-phosphate (R00847, EC 2.7.1.30). Catalysed by glycerol kinase: glpK (J112_19860).
- Links sn-Glycerol 3-phosphate and Glycerol. sn-Glycerol 3-phosphate + H2O <=> Glycerol + Orthophosphate (R00841, EC 3.1.3.21). Catalysed by glycerol-1-phosphatase: J112_09030.
- Links 1-Acylglycerol and Glycerol. 1-Acylglycerol + H2O <=> Glycerol + Fatty acid (R01351, EC 3.1.1.23). Catalysed by acylglycerol lipase: J112_01010.
- Links D-Glyceraldehyde and D-Glycerate. D-Glyceraldehyde + NAD+ + H2O <=> D-Glycerate + NADH + H+ (R01752, EC 1.2.1.3). Catalysed by aldehyde dehydrogenase (NAD+): J112_00805, J112_01215, J112_04130.
- Links Triacylglycerol and 1,2-Diacyl-sn-glycerol. Triacylglycerol + H2O <=> 1,2-Diacyl-sn-glycerol + Fatty acid (R02250, EC 3.1.1.3). Catalysed by triacylglycerol lipase: J112_16600.
- Phosphatidate <=> CDP-diacylglycerol. CDP-diacylglycerol + H2O <=> CMP + Phosphatidate (R01797, EC 3.6.1.26). Catalysed by CDP-diacylglycerol pyrophosphatase: J112_12260.
- CDP-diacylglycerol <=> Phosphatidylserine. CDP-diacylglycerol + L-Serine <=> CMP + Phosphatidylserine (R01800, EC 2.7.8.8). Catalysed by CDP-diacylglycerol---serine O-phosphatidyltransferase: J112_02325.
- Phosphatidylserine <=> Phosphatidylethanolamine. Phosphatidylserine <=> Phosphatidylethanolamine + CO2 (R02055, EC 4.1.1.65). Catalysed by phosphatidylserine decarboxylase: J112_02330.
- Phosphatidate <=> CDP-diacylglycerol. CTP + Phosphatidate <=> Diphosphate + CDP-diacylglycerol (R01799, EC 2.7.7.41). Catalysed by phosphatidate cytidylyltransferase: J112_15430.
- Phosphatidate <=> 1-Acyl-sn-glycerol 3-phosphate. Phosphatidate + CoA <=> 1-Acyl-sn-glycerol 3-phosphate + Acyl-CoA (R02241, EC 2.3.1.51). Catalysed by 1-acyl-sn-glycerol-3-phosphate acyltransferase: J112_11705.
- Phosphatidylcholine <=> 1,2-Diacyl-sn-glycerol. Phosphatidylcholine + H2O <=> 1,2-Diacyl-sn-glycerol + Choline phosphate (R01312, EC 3.1.4.3). Catalysed by phospholipase C: J112_09375, J112_12600, J112_12605, J112_12615.
- 1,2-Diacyl-sn-glycerol <=> Phosphatidate. ATP + 1,2-Diacyl-sn-glycerol <=> ADP + Phosphatidate (R02240, EC 2.7.1.107). Catalysed by diacylglycerol kinase (ATP): J112_12090.
- Links Triacylglycerol and 1,2-Diacyl-sn-glycerol. Triacylglycerol + CoA <=> 1,2-Diacyl-sn-glycerol + Acyl-CoA (R02251, EC 2.3.1.20). Catalysed by wax synthase / diacylglycerol O-acyltransferase: J112_01205, J112_04830, J112_07670, J112_09405, J112_12245, J112_13315, J112_16540, J112_16545, J112_16785, J112_17380, J112_18140, J112_18710, J112_20080, J112_20110; diacylglycerol O-acyltransferase / trehalose O-mycolyltransferase / mycolyltransferase Ag85: J112_00710, J112_10050, J112_20450.
- Phosphatidylethanolamine <=> 1,2-Diacyl-sn-glycerol. Phosphatidylethanolamine + H2O <=> 1,2-Diacyl-sn-glycerol + Ethanolamine phosphate (R02052, EC 3.1.4.3). Catalysed by phospholipase C: J112_09375, J112_12600, J112_12605, J112_12615.
- ADP <=> ATP. ATP + NDP <=> ADP + Nucleoside triphosphate (R00331, EC 2.7.4.6). Catalysed by nucleoside-diphosphate kinase: ndk (J112_13135).
- L-Ornithine <=> L-Glutamate 5-semialdehyde. L-Ornithine + 2-Oxoglutarate <=> L-Glutamate 5-semialdehyde + L-Glutamate (R00667, EC 2.6.1.13). Catalysed by ornithine--oxo-acid transaminase: J112_12455.
- L-Glutamate 5-semialdehyde <=> L-Glutamyl 5-phosphate. L-Glutamate 5-semialdehyde + Orthophosphate + NADP+ <=> L-Glutamyl 5-phosphate + NADPH + H+ (R03313, EC 1.2.1.41). Catalysed by glutamate-5-semialdehyde dehydrogenase: proA (J112_13025).
- N-Acetyl-L-glutamate 5-semialdehyde <=> N-Acetyl-L-glutamate 5-phosphate. N-Acetyl-L-glutamate 5-semialdehyde + Orthophosphate + NADP+ <=> N-Acetyl-L-glutamate 5-phosphate + NADPH + H+ (R03443, EC 1.2.1.38). Catalysed by N-acetyl-gamma-glutamyl-phosphate reductase: argC (J112_08840).
- S-Adenosylmethioninamine + Putrescine <=> Spermidine. S-Adenosylmethioninamine + Putrescine <=> 5'-Methylthioadenosine + Spermidine (R01920, EC 2.5.1.16). Catalysed by spermidine synthase: J112_13950.
- sn-Glycerol 3-phosphate <=> Glycerone phosphate. sn-Glycerol 3-phosphate + NAD+ <=> Glycerone phosphate + NADH + H+ (R00842, EC 1.1.1.94). Catalysed by glycerol-3-phosphate dehydrogenase (NAD(P)+): J112_03020, gpsA (J112_15965).
- sn-Glycerol 3-phosphate <=> Glycerone phosphate. sn-Glycerol 3-phosphate + NADP+ <=> Glycerone phosphate + NADPH + H+ (R00844, EC 1.1.1.94). Catalysed by glycerol-3-phosphate dehydrogenase (NAD(P)+): J112_03020, gpsA.
- sn-Glycerol 3-phosphate <=> Glycerone phosphate. sn-Glycerol 3-phosphate + FAD <=> Glycerone phosphate + FADH2 (R00848, EC 1.1.5.3). Catalysed by glycerol-3-phosphate dehydrogenase: J112_12075, J112_17740.
